One subsystem of Bacillus anthracis str. Ames SEED model (ModelSEED/ProjectNotebooks), a genome-scale metabolic model of Bacillus anthracis str. Ames: 5 reactions and 8 genes.

1. L-Arginine carboxy-lyase, EC 4.1.1.19
   L-Arginine + H+ → CO2 + Agmatine  (cytosol)
   Genes: (peg.24) or (peg.3838)

2. Agmatine amidinohydrolase, EC 3.5.3.11
   H2O + Agmatine ⇌ Urea + Putrescine  (cytosol)
   Genes: peg.5197

3. S-Adenosylmethioninamine:putrescine 3-aminopropyltransferase, EC 2.5.1.16
   Putrescine + S-Adenosylmethioninamine ⇌ H+ + 5-Methylthioadenosine + Spermidine  (cytosol)
   Genes: (peg.5041) or (peg.5198)

4. Methylthioadenosine methylthioribohydrolase, EC 3.2.2.9
   H2O + 5-Methylthioadenosine ⇌ Adenine + 5-Methylthio-D-ribose  (cytosol)
   Genes: peg.4249

5. S-Adenosyl-L-methionine carboxy-lyase, EC 4.1.1.50
   S-Adenosyl-L-methionine + H+ → CO2 + S-Adenosylmethioninamine  (cytosol)
   Genes: (peg.4456) or (peg.5042)

Genes: peg.24, peg.3838, peg.5041, peg.5198, peg.4456, peg.5042, peg.4249, peg.5197

Subsystem: Polyamine Metabolism